One subsystem of Path2Models BMID000000140270, a genome-scale metabolic model of Erwinia pyrifoliae (strain Ep1/96): 1 reaction and 1 gene.
The model assigns no subsystems; reactions are grouped by the KEGG pathway of their KEGG reaction, so a group may be only a fragment of its pathway. Arrows are two-way because the pipeline did not curate directions.

1. Acetyl-CoA:acetyl-CoA C-acetyltransferase, EC 2.3.1.16, 2.3.1.9
   CoA + acetoacetyl-CoA(4-) <-> 2 acetyl-CoA(4-)  (intracellular)
   Genes: EpC_08010

Subsystem: Synthesis and degradation of ketone bodies